Valine, leucine, and isoleucine metabolism in an organism or community that the file does not name
Subsystem of E. coli iJR904 (bioasp/meneco-pp), a genome-scale metabolic model of an organism or community that the file does not name. It holds 8 reactions.
The model file names no subsystems; reactions are grouped by the subsystem or pathway that their identifiers have in BiGG, VMH, KEGG or MetaCyc, so a group may be only a fragment of its pathway.

- (R)-2,3-Dihydroxy-3-methylpentanoate => H2O + (S)-3-Methyl-2-oxopentanoate in the cytosol. Dihydroxy-acid dehydratase (2,3-dihydroxy-3-methylpentanoate) (EC 4.2.1.9), no gene assigned.
- 2-Isopropylmaleate + H2O <=> 3-Carboxy-3-hydroxy-4-methylpentanoate in the cytosol. 2-isopropylmalate hydratase (EC 4.2.1.33), no gene assigned.
- 3-Carboxy-4-methyl-2-oxopentanoate + H+ => CO2 + 4-Methyl-2-oxopentanoate in the cytosol. 2-Oxo-4-methyl-3-carboxypentanoate decarboxylation (EC 1.1.1.85), no gene assigned.
- 4-Methyl-2-oxopentanoate + glu-L => leu-L + 2-Oxoglutarate in the cytosol. Leucine transaminase (irreversible) (EC 2.6.1.42, 2.6.1.6, 2.6.1.67), no gene assigned.
- 2-Oxoglutarate + val-L <=> glu-L + 3-Methyl-2-oxobutanoate in the cytosol. Valine transaminase (EC 2.6.1.42, 2.6.1.6), no gene assigned.
- 3-Methyl-2-oxobutanoate + Acetyl-CoA + H2O => H+ + 3-Carboxy-3-hydroxy-4-methylpentanoate + CoA in the cytosol. 2-isopropylmalate synthase (EC 2.3.3.13), no gene assigned.
- thr-L => Ammonium + 2-Oxobutanoate in the cytosol. L-threonine deaminase (EC 4.3.1.19), no gene assigned.
- 2-Oxobutanoate + H+ + Pyruvate => CO2 + (S)-2-Aceto-2-hydroxybutanoate in the cytosol. 2-aceto-2-hydroxybutanoate synthase (EC 2.2.1.6), no gene assigned.